Pathway: Biosynthesis of secondary metabolites - Gordonia sp. 135 (part 3 of 3)
KEGG pathway god01110
Organism: Gordonia sp. 135 (Prokaryotes > Bacteria > Actinomycetota > Gordonia)
Derived from the reference map by orthology, which does not show that the pathway is active here.
Only part of this genome's gene assignments is listed here.

Further reactions
  sn-Glycerol 3-phosphate <=> Glycerone phosphate. sn-Glycerol 3-phosphate + FAD <=> Glycerone phosphate + FADH2 (R00848, EC 1.1.5.3). Catalysed by glycerol-3-phosphate dehydrogenase: GKZ92_08385, GKZ92_22650.
  sn-Glycerol 3-phosphate <=> 1-Acyl-sn-glycerol 3-phosphate. sn-Glycerol 3-phosphate + Acyl-CoA <=> 1-Acyl-sn-glycerol 3-phosphate + CoA (R00851, EC 2.3.1.15). Catalysed by glycerol-3-phosphate O-acyltransferase: GKZ92_22085.
  D-Ribulose 5-phosphate <=> D-Xylulose 5-phosphate (R01529, EC 5.1.3.1). Catalysed by ribulose-phosphate 3-epimerase: rpe (GKZ92_12295).
  2-Polyprenyl-6-methoxy-1,4-benzoquinone <=> 2-Polyprenyl-3-methyl-6-methoxy-1,4-benzoquinone. 2-Polyprenyl-6-methoxy-1,4-benzoquinone + S-Adenosyl-L-methionine <=> 2-Polyprenyl-3-methyl-6-methoxy-1,4-benzoquinone + S-Adenosyl-L-homocysteine (R08774). Catalysed by demethylmenaquinone methyltransferase / 2-methoxy-6-polyprenyl-1,4-benzoquinol methylase: GKZ92_04900.
  D-Fructose 6-phosphate <=> D-Fructose 1,6-bisphosphate. ATP + D-Fructose 6-phosphate <=> ADP + D-Fructose 1,6-bisphosphate (R00756, EC 2.7.1.11). Catalysed by ATP-dependent phosphofructokinase / diphosphate-dependent phosphofructokinase: GKZ92_15790.
  D-Fructose 1,6-bisphosphate <=> Glycerone phosphate + D-Glyceraldehyde 3-phosphate (R01068, EC 4.1.2.13). Catalysed by fructose-bisphosphate aldolase, class II: fbaA (GKZ92_19285).
  D-Glyceraldehyde 3-phosphate <=> Glycerone phosphate (R01015, EC 5.3.1.1). Catalysed by triosephosphate isomerase (TIM): GKZ92_12235.
  D-Glyceraldehyde 3-phosphate <=> 3-Phospho-D-glyceroyl phosphate. D-Glyceraldehyde 3-phosphate + Orthophosphate + NAD+ <=> 3-Phospho-D-glyceroyl phosphate + NADH + H+ (R01061, EC 1.2.1.12). Catalysed by glyceraldehyde 3-phosphate dehydrogenase (phosphorylating): gap (GKZ92_12245).
  D-Glyceraldehyde 3-phosphate + D-Fructose 6-phosphate <=> D-Erythrose 4-phosphate + D-Xylulose 5-phosphate. D-Fructose 6-phosphate + D-Glyceraldehyde 3-phosphate <=> D-Erythrose 4-phosphate + D-Xylulose 5-phosphate (R01067, EC 2.2.1.1). Catalysed by transketolase: GKZ92_12195.
  D-Glyceraldehyde 3-phosphate + Sedoheptulose 7-phosphate <=> D-Xylulose 5-phosphate + D-Ribose 5-phosphate. Sedoheptulose 7-phosphate + D-Glyceraldehyde 3-phosphate <=> D-Ribose 5-phosphate + D-Xylulose 5-phosphate (R01641, EC 2.2.1.1). Catalysed by transketolase: GKZ92_12195.
  D-Ribose 5-phosphate <=> 5-Phospho-alpha-D-ribose 1-diphosphate. ATP + D-Ribose 5-phosphate <=> AMP + 5-Phospho-alpha-D-ribose 1-diphosphate (R01049, EC 2.7.6.1). Catalysed by ribose-phosphate pyrophosphokinase: GKZ92_07285.
  D-Ribose 5-phosphate <=> D-Ribulose 5-phosphate (R01056, EC 5.3.1.6). Catalysed by ribose 5-phosphate isomerase B: GKZ92_13965.
  D-Glyceraldehyde 3-phosphate + Sedoheptulose 7-phosphate <=> D-Erythrose 4-phosphate + D-Fructose 6-phosphate. Sedoheptulose 7-phosphate + D-Glyceraldehyde 3-phosphate <=> D-Erythrose 4-phosphate + D-Fructose 6-phosphate (R08575, EC 2.2.1.2). Catalysed by transaldolase: tal (GKZ92_12200).
  D-Fructose 6-phosphate <=> D-Fructose 1,6-bisphosphate. D-Fructose 1,6-bisphosphate + H2O <=> D-Fructose 6-phosphate + Orthophosphate (R00762, EC 3.1.3.11). Catalysed by fructose-1,6-bisphosphatase II: glpX (GKZ92_07825).
  D-Fructose 6-phosphate <=> D-Fructose 1,6-bisphosphate. Diphosphate + D-Fructose 6-phosphate <=> Orthophosphate + D-Fructose 1,6-bisphosphate (R00764, EC 2.7.1.90). Catalysed by ATP-dependent phosphofructokinase / diphosphate-dependent phosphofructokinase: GKZ92_15790.
  2-Oxoadipate <=> Glutaryl-CoA. 2-Oxoadipate + CoA + NAD+ <=> Glutaryl-CoA + CO2 + NADH + H+ (R01933, EC 1.2.1.-). Catalysed by dihydrolipoyl dehydrogenase: lpdA.
  Glutaryl-CoA <=> Crotonoyl-CoA. Glutaryl-CoA + Electron-transferring flavoprotein <=> Crotonoyl-CoA + Reduced electron-transferring flavoprotein + CO2 (R02488, EC 1.3.8.6). Catalysed by glutaryl-CoA dehydrogenase: GKZ92_20070.
  Indole <=> L-Tryptophan. L-Serine + Indole <=> L-Tryptophan + H2O (R00674, EC 4.2.1.20). Catalysed by tryptophan synthase alpha chain: GKZ92_09435; tryptophan synthase beta chain: trpB; tryptophan synthase beta chain: GKZ92_22345.
  Urea <=> Urea-1-carboxylate. ATP + Urea + HCO3- <=> ADP + Orthophosphate + Urea-1-carboxylate (R00774, EC 6.3.4.6). Catalysed by urea/guanidine carboxylase: GKZ92_18540.
  Urea-1-carboxylate <=> CO2. Urea-1-carboxylate + H2O <=> 2 CO2 + 2 Ammonia (R00005, EC 3.5.1.54). Catalysed by allophanate hydrolase: GKZ92_15080, atzF (GKZ92_18535).
  L-Arginine <=> L-Citrulline. L-Arginine + H2O <=> L-Citrulline + Ammonia (R00552, EC 3.5.3.6). Catalysed by arginine deiminase: GKZ92_07025.
  L-Arginine <=> Agmatine. L-Arginine <=> Agmatine + CO2 (R00566, EC 4.1.1.19). Catalysed by arginine decarboxylase: GKZ92_21655.
  Propanoyl-CoA <=> (S)-Methylmalonyl-CoA. ATP + Propanoyl-CoA + HCO3- <=> ADP + Orthophosphate + (S)-Methylmalonyl-CoA (R01859, EC 6.4.1.3). Catalysed by acetyl-CoA/propionyl-CoA/long-chain acyl-CoA carboxylase, biotin carboxylase, biotin carboxyl carrier protein: GKZ92_08580; acetyl-CoA/propionyl-CoA carboxylase carboxyl transferase subunit: GKZ92_14980; propionyl-CoA/long-chain acyl-CoA carboxylase carboxyl transferase subunit: GKZ92_08620; acyl-CoA carboxylase epsilon subunit: GKZ92_08615.
  Prephenate <=> 3-(4-Hydroxyphenyl)pyruvate. Prephenate + NAD+ <=> 3-(4-Hydroxyphenyl)pyruvate + CO2 + NADH + H+ (R01728, EC 1.3.1.12). Catalysed by prephenate dehydrogenase: GKZ92_01590.
  Isocitrate <=> Oxalosuccinate. Isocitrate + NADP+ <=> Oxalosuccinate + NADPH + H+ (R01899, EC 1.1.1.42). Catalysed by isocitrate dehydrogenase: GKZ92_19540.
  Oxalosuccinate <=> 2-Oxoglutarate. Oxalosuccinate <=> 2-Oxoglutarate + CO2 (R00268, EC 1.1.1.42). Catalysed by isocitrate dehydrogenase: GKZ92_19540.
  (S)-Malate <=> Oxaloacetate. (S)-Malate + Quinone <=> Oxaloacetate + Hydroquinone (R00361, EC 1.1.5.4). Catalysed by malate dehydrogenase (quinone): mqo (GKZ92_13485).
  (S)-Malate <=> Fumarate. (S)-Malate <=> Fumarate + H2O (R01082, EC 4.2.1.2). Catalysed by fumarate hydratase, class I: GKZ92_07820; fumarate hydratase, class II: GKZ92_07815.
  D-Glucose 1-phosphate <=> alpha-D-Glucose 6-phosphate (R00959, EC 5.4.2.2). Catalysed by phosphoglucomutase: GKZ92_16850.
  alpha-D-Glucose 6-phosphate <=> beta-D-Glucose 6-phosphate (R02739, EC 5.3.1.9). Catalysed by glucose-6-phosphate isomerase: GKZ92_06455.
  beta-D-Glucose 6-phosphate <=> D-Glucono-1,5-lactone 6-phosphate. beta-D-Glucose 6-phosphate + NADP+ <=> D-Glucono-1,5-lactone 6-phosphate + NADPH + H+ (R02736, EC 1.1.1.363, 1.1.1.49). Catalysed by glucose-6-phosphate 1-dehydrogenase: GKZ92_12205.
  D-Glucono-1,5-lactone 6-phosphate <=> 6-Phospho-D-gluconate. D-Glucono-1,5-lactone 6-phosphate + H2O <=> 6-Phospho-D-gluconate (R02035, EC 3.1.1.31). Catalysed by 6-phosphogluconolactonase: pgl (GKZ92_12215).
  6-Phospho-D-gluconate <=> D-Ribulose 5-phosphate. 6-Phospho-D-gluconate + NADP+ <=> D-Ribulose 5-phosphate + CO2 + NADPH + H+ (R01528, EC 1.1.1.44). Catalysed by 6-phosphogluconate dehydrogenase: gndA (GKZ92_10460).
  6-Phospho-D-gluconate <=> D-Ribulose 5-phosphate. 6-Phospho-D-gluconate + NAD+ <=> D-Ribulose 5-phosphate + CO2 + NADH + H+ (R10221, EC 1.1.1.343). Catalysed by 6-phosphogluconate dehydrogenase: gndA.
  beta-D-Glucose 6-phosphate <=> D-Glucono-1,5-lactone 6-phosphate. beta-D-Glucose 6-phosphate + NAD+ <=> D-Glucono-1,5-lactone 6-phosphate + NADH + H+ (R10907, EC 1.1.1.363). Catalysed by glucose-6-phosphate 1-dehydrogenase: GKZ92_12205.
  alpha-D-Glucose 6-phosphate <=> beta-D-Fructose 6-phosphate (R02740, EC 5.3.1.9). Catalysed by glucose-6-phosphate isomerase: GKZ92_06455.
  alpha-D-Glucose 6-phosphate <=> D-Fructose 6-phosphate (R13199, EC 5.3.1.9). Catalysed by glucose-6-phosphate isomerase: GKZ92_06455.
  D-Glucose 1-phosphate <=> D-Glucose 6-phosphate (R08639, EC 5.4.2.2). Catalysed by phosphoglucomutase: GKZ92_16850.
  D-Glucose 6-phosphate <=> D-Glucose. ATP + D-Glucose <=> ADP + D-Glucose 6-phosphate (R00299, EC 2.7.1.2). Catalysed by glucokinase: GKZ92_14600.
  D-Glucono-1,5-lactone <=> D-Gluconic acid. D-Glucono-1,5-lactone + H2O <=> D-Gluconic acid (R01519, EC 3.1.1.17). Catalysed by gluconolactonase: GKZ92_14360.
  D-Gluconic acid <=> 6-Phospho-D-gluconate. ATP + D-Gluconic acid <=> ADP + 6-Phospho-D-gluconate (R01737, EC 2.7.1.12). Catalysed by gluconokinase: GKZ92_02135.
  D-Glucose 6-phosphate <=> D-Fructose 6-phosphate (R00771, EC 5.3.1.9). Catalysed by glucose-6-phosphate isomerase: GKZ92_06455.
  D-Glucose 6-phosphate <=> 1D-myo-Inositol 3-phosphate (R07324, EC 5.5.1.4). Catalysed by myo-inositol-1-phosphate synthase: GKZ92_22225.
  1D-myo-Inositol 3-phosphate <=> myo-Inositol. 1D-myo-Inositol 3-phosphate + H2O <=> myo-Inositol + Orthophosphate (R01187, EC 3.1.3.25). Catalysed by myo-inositol-1(or 4)-monophosphatase: GKZ92_09395, GKZ92_12975.
  Starch <=> D-Glucose 1-phosphate. Starch + Orthophosphate <=> Amylose + D-Glucose 1-phosphate (R02111, EC 2.4.1.1). Catalysed by glycogen phosphorylase: glgP (GKZ92_11795); 4-alpha-glucanotransferase: malQ (GKZ92_17300).
  alpha,alpha-Trehalose <=> D-Glucose. alpha,alpha-Trehalose + H2O <=> 2 D-Glucose (R00010, EC 3.2.1.28). Catalysed by alpha,alpha-trehalase: otsB (GKZ92_12645); alpha,alpha-trehalase: GKZ92_15415.
  alpha,alpha-Trehalose <=> D-Glucose. alpha,alpha-Trehalose + Orthophosphate <=> D-Glucose + beta-D-Glucose 1-phosphate (R02727, EC 2.4.1.64). Catalysed by alpha,alpha-trehalose phosphorylase: GKZ92_07075.
  L-Homoserine <=> O-Succinyl-L-homoserine. Succinyl-CoA + L-Homoserine <=> CoA + O-Succinyl-L-homoserine (R01777, EC 2.3.1.46). Catalysed by homoserine O-acetyltransferase/O-succinyltransferase: GKZ92_08185.
  O-Succinyl-L-homoserine <=> Succinate + L-Cystathionine. O-Succinyl-L-homoserine + L-Cysteine <=> L-Cystathionine + Succinate (R03260, EC 2.5.1.48). Catalysed by cystathionine gamma-synthase: GKZ92_07630.
  Succinate <=> Succinyl-CoA. ATP + Succinate + CoA <=> ADP + Orthophosphate + Succinyl-CoA (R00405, EC 6.2.1.5). Catalysed by succinyl-CoA synthetase alpha subunit: sucD (GKZ92_06490); succinyl-CoA synthetase beta subunit: sucC (GKZ92_06485).
  Succinate <=> Fumarate. Quinone + Succinate <=> Hydroquinone + Fumarate (R02164, EC 1.3.5.1). Catalysed by succinate dehydrogenase flavoprotein subunit: GKZ92_08290, GKZ92_09695; succinate dehydrogenase iron-sulfur subunit: sdhB (GKZ92_08285), GKZ92_09700; succinate dehydrogenase cytochrome b subunit: sdhC (GKZ92_08300).
  Succinate <=> Succinyl-CoA. Succinyl-CoA + Acetate <=> Acetyl-CoA + Succinate (R10343, EC 2.8.3.18). Catalysed by succinyl-CoA:acetate CoA-transferase: GKZ92_11130.
  L-Threonine <=> 2-Oxobutanoate. L-Threonine <=> 2-Oxobutanoate + Ammonia (R00996, EC 4.3.1.19). Catalysed by threonine dehydratase: GKZ92_07635, GKZ92_08165, ilvA.
  Penicillin <=> 6-Aminopenicillanate. Penicillin + H2O <=> Carboxylate + 6-Aminopenicillanate (R02170, EC 3.5.1.11). Catalysed by penicillin G amidase: GKZ92_02800.
  Penicillin <=> Penicilloic acid. Penicillin + H2O <=> Penicilloic acid (R06363, EC 3.5.2.6). Catalysed by beta-lactamase class A: GKZ92_01725.
  Fe-coproporphyrin III <=> Coproporphyrin III. Fe-coproporphyrin III + 2 H+ <=> Coproporphyrin III + Fe2+ (R11329, EC 4.99.1.9). Catalysed by protoporphyrin/coproporphyrin ferrochelatase: GKZ92_12025.
  Aminofructose 6-phosphate <=> Iminoerythrose 4-phosphate. Aminofructose 6-phosphate + D-Ribose 5-phosphate <=> Iminoerythrose 4-phosphate + Sedoheptulose 7-phosphate (R06590, EC 2.2.1.1). Catalysed by transketolase: GKZ92_12195.
  AMP <=> ADP. ATP + AMP <=> 2 ADP (R00127, EC 2.7.4.3). Catalysed by adenylate kinase: GKZ92_17725.
  IMP <=> 1-(5'-Phosphoribosyl)-5-formamido-4-imidazolecarboxamide. IMP + H2O <=> 1-(5'-Phosphoribosyl)-5-formamido-4-imidazolecarboxamide (R01127, EC 3.5.4.10). Catalysed by phosphoribosylaminoimidazolecarboxamide formyltransferase / IMP cyclohydrolase: purH (GKZ92_06645).
  IMP <=> Xanthosine 5'-phosphate. IMP + NAD+ + H2O <=> Xanthosine 5'-phosphate + NADH + H+ (R01130, EC 1.1.1.205). Catalysed by IMP dehydrogenase: guaB (GKZ92_08065), GKZ92_08070.
  Xanthosine 5'-phosphate <=> Xanthine. Xanthosine 5'-phosphate + Diphosphate <=> Xanthine + 5-Phospho-alpha-D-ribose 1-diphosphate (R02142, EC 2.4.2.8). Catalysed by hypoxanthine phosphoribosyltransferase: hpt (GKZ92_19090).
  Xanthosine 5'-phosphate <=> Xanthosine. Xanthosine 5'-phosphate + H2O <=> Xanthosine + Orthophosphate (R02719, EC 3.1.3.5). Catalysed by 5'-nucleotidase: GKZ92_08530.
  Xanthosine <=> Xanthine. Xanthosine + H2O <=> Xanthine + D-Ribose (R02143, EC 3.2.2.1). Catalysed by purine nucleosidase: GKZ92_11965.
  Xanthosine <=> Xanthine. Xanthosine + Orthophosphate <=> Xanthine + alpha-D-Ribose 1-phosphate (R02297, EC 2.4.2.1). Catalysed by purine-nucleoside phosphorylase: GKZ92_08345; purine/pyrimidine-nucleoside phosphorylase: GKZ92_12220.
  L-Asparagine <=> L-Aspartate. L-Asparagine + H2O <=> L-Aspartate + Ammonia (R00485, EC 3.5.1.1). Catalysed by L-asparaginase: GKZ92_14400.
  Sulfate <=> Adenylyl sulfate. ATP + Sulfate <=> Diphosphate + Adenylyl sulfate (R00529, EC 2.7.7.4). Catalysed by bifunctional enzyme CysN/CysC: cysC (GKZ92_04040); sulfate adenylyltransferase subunit 1: GKZ92_15400; sulfate adenylyltransferase subunit 2: cysD (GKZ92_04035), cysD (GKZ92_15395).
  L-Asparagine <=> L-Aspartate. ATP + L-Aspartate + L-Glutamine + H2O <=> AMP + Diphosphate + L-Asparagine + L-Glutamate (R00578, EC 6.3.5.4). Catalysed by asparagine synthase (glutamine-hydrolysing): asnB (GKZ92_14715), GKZ92_18045.
  (S)-Lactate <=> Pyruvate. (S)-Lactate + NAD+ <=> Pyruvate + NADH + H+ (R00703, EC 1.1.1.27). Catalysed by L-lactate dehydrogenase: GKZ92_05025.
  Ethanol <=> Acetaldehyde. Ethanol + NADP+ <=> Acetaldehyde + NADPH + H+ (R00746, EC 1.1.1.2). Catalysed by alcohol dehydrogenase (NADP+): GKZ92_21675.
  Ethanol <=> Acetaldehyde. Ethanol + NAD+ <=> Acetaldehyde + NADH + H+ (R00754, EC 1.1.1.1). Catalysed by S-(hydroxymethyl)glutathione dehydrogenase / alcohol dehydrogenase: GKZ92_14995; acetaldehyde dehydrogenase / alcohol dehydrogenase: adhE (GKZ92_12655); alcohol dehydrogenase, propanol-preferring: GKZ92_11050, GKZ92_17265, GKZ92_20405.
  5-Phosphoribosylamine <=> 5-Phospho-alpha-D-ribose 1-diphosphate. 5-Phosphoribosylamine + Diphosphate + L-Glutamate <=> L-Glutamine + 5-Phospho-alpha-D-ribose 1-diphosphate + H2O (R01072, EC 2.4.2.14). Catalysed by amidophosphoribosyltransferase: GKZ92_04105.
  L-Leucine <=> 4-Methyl-2-oxopentanoate. L-Leucine + 2-Oxoglutarate <=> 4-Methyl-2-oxopentanoate + L-Glutamate (R01090, EC 2.6.1.42). Catalysed by branched-chain amino acid aminotransferase: GKZ92_14755.
  Butanoyl-CoA <=> Crotonoyl-CoA. Butanoyl-CoA + FAD <=> FADH2 + Crotonoyl-CoA (R01175, EC 1.3.3.6, 1.3.8.7). Catalysed by acyl-CoA oxidase: GKZ92_04485; acyl-CoA dehydrogenase: GKZ92_03900, GKZ92_05935, GKZ92_06570, GKZ92_07905, GKZ92_16975, GKZ92_18280, GKZ92_20455, GKZ92_20495, GKZ92_21400, GKZ92_21770, GKZ92_22590.
  beta-D-Glucose <=> beta-D-Glucose 6-phosphate. ATP + beta-D-Glucose <=> ADP + beta-D-Glucose 6-phosphate (R01600, EC 2.7.1.2). Catalysed by glucokinase: GKZ92_14600.
  beta-D-Glucose <=> beta-D-Glucose 6-phosphate. Polyphosphate + beta-D-Glucose <=> Polyphosphate + beta-D-Glucose 6-phosphate (R02187, EC 2.7.1.63). Catalysed by polyphosphate glucokinase: GKZ92_12980.
  Apo-[acyl-carrier protein] <=> Acyl-carrier protein. CoA + Apo-[acyl-carrier protein] <=> Adenosine 3',5'-bisphosphate + Acyl-carrier protein (R01625, EC 2.7.8.7). Catalysed by holo-[acyl-carrier protein] synthase: GKZ92_09300; enterobactin synthetase component D / holo-[acyl-carrier protein] synthase: GKZ92_13365.
  alpha-D-Glucose <=> alpha-D-Glucose 6-phosphate. ATP + alpha-D-Glucose <=> ADP + alpha-D-Glucose 6-phosphate (R01786, EC 2.7.1.2). Catalysed by glucokinase: GKZ92_14600.
  (S)-3-Hydroxybutanoyl-CoA <=> Acetoacetyl-CoA. (S)-3-Hydroxybutanoyl-CoA + NAD+ <=> Acetoacetyl-CoA + NADH + H+ (R01975, EC 1.1.1.35). Catalysed by 3-hydroxyacyl-CoA dehydrogenase / enoyl-CoA hydratase / 3-hydroxybutyryl-CoA epimerase: GKZ92_21280.
  alpha-D-Glucose <=> alpha-D-Glucose 6-phosphate. Polyphosphate + alpha-D-Glucose <=> Polyphosphate + alpha-D-Glucose 6-phosphate (R02189, EC 2.7.1.63). Catalysed by polyphosphate glucokinase: GKZ92_12980.
  N-Acetylornithine <=> N-Acetyl-L-glutamate 5-semialdehyde. N-Acetylornithine + 2-Oxoglutarate <=> N-Acetyl-L-glutamate 5-semialdehyde + L-Glutamate (R02283, EC 2.6.1.11). Catalysed by acetylornithine/N-succinyldiaminopimelate aminotransferase: GKZ92_10000.
  Prunasin <=> Mandelonitrile. Prunasin + H2O <=> Mandelonitrile + D-Glucose (R02558, EC 3.2.1.21). Catalysed by beta-glucosidase: GKZ92_06920.
  Long-chain alcohol <=> Wax ester. Long-chain acyl-CoA + Long-chain alcohol <=> CoA + Wax ester (R13459, EC 2.3.1.75). Catalysed by wax synthase / diacylglycerol O-acyltransferase: GKZ92_02760, GKZ92_03550, GKZ92_17490, GKZ92_18390, GKZ92_18630, GKZ92_20625, GKZ92_22095.
  Prunasin <=> Amygdalin. Prunasin + D-Glucose <=> Amygdalin + H2O (R02985, EC 3.2.1.21). Catalysed by beta-glucosidase: GKZ92_06920.
  (S)-3-Hydroxybutanoyl-CoA <=> Crotonoyl-CoA. (S)-3-Hydroxybutanoyl-CoA <=> Crotonoyl-CoA + H2O (R03026, EC 4.2.1.17). Catalysed by enoyl-CoA hydratase: GKZ92_03910, GKZ92_15935, GKZ92_19875; 3-hydroxyacyl-CoA dehydrogenase / enoyl-CoA hydratase / 3-hydroxybutyryl-CoA epimerase: GKZ92_21280.
  (S)-2-Methylbutanoyl-CoA <=> 2-Methylbut-2-enoyl-CoA. (S)-2-Methylbutanoyl-CoA + Acceptor <=> 2-Methylbut-2-enoyl-CoA + Reduced acceptor (R03172, EC 1.3.8.5, 1.3.8.7). Catalysed by acyl-CoA dehydrogenase: GKZ92_03900, GKZ92_05935, GKZ92_06570, GKZ92_07905, GKZ92_16975, GKZ92_18280, GKZ92_20455, GKZ92_20495, GKZ92_21400, GKZ92_21770, GKZ92_22590; short-chain 2-methylacyl-CoA dehydrogenase: GKZ92_06605.
  5-Phosphoribosylamine <=> 5'-Phosphoribosylglycinamide. ATP + 5-Phosphoribosylamine + Glycine <=> ADP + Orthophosphate + 5'-Phosphoribosylglycinamide (R04144, EC 6.3.4.13). Catalysed by phosphoribosylamine---glycine ligase: purD (GKZ92_03570).
  5'-Phosphoribosylglycinamide <=> 5'-Phosphoribosyl-N-formylglycinamide. 10-Formyltetrahydrofolate + 5'-Phosphoribosylglycinamide <=> Tetrahydrofolate + 5'-Phosphoribosyl-N-formylglycinamide (R04325, EC 2.1.2.2). Catalysed by phosphoribosylglycinamide formyltransferase 1: GKZ92_06640.
  5'-Phosphoribosyl-N-formylglycinamide <=> 2-(Formamido)-N1-(5'-phosphoribosyl)acetamidine. ATP + 5'-Phosphoribosyl-N-formylglycinamide + L-Glutamine + H2O <=> ADP + Orthophosphate + 2-(Formamido)-N1-(5'-phosphoribosyl)acetamidine + L-Glutamate (R04463, EC 6.3.5.3). Catalysed by phosphoribosylformylglycinamidine synthase subunit PurS: purS (GKZ92_03635); phosphoribosylformylglycinamidine synthase subunit PurQ / glutaminase: purQ; phosphoribosylformylglycinamidine synthase subunit PurL: purL (GKZ92_04065).
  2-(Formamido)-N1-(5'-phosphoribosyl)acetamidine <=> Aminoimidazole ribotide. ATP + 2-(Formamido)-N1-(5'-phosphoribosyl)acetamidine <=> ADP + Orthophosphate + Aminoimidazole ribotide (R04208, EC 6.3.3.1). Catalysed by phosphoribosylformylglycinamidine cyclo-ligase: GKZ92_04110.
  Aminoimidazole ribotide <=> 5-Carboxyamino-1-(5-phospho-D-ribosyl)imidazole. ATP + Aminoimidazole ribotide + HCO3- <=> ADP + Orthophosphate + 5-Carboxyamino-1-(5-phospho-D-ribosyl)imidazole (R07404, EC 6.3.4.18). Catalysed by 5-(carboxyamino)imidazole ribonucleotide synthase: GKZ92_08655.
  5-Carboxyamino-1-(5-phospho-D-ribosyl)imidazole <=> 1-(5-Phospho-D-ribosyl)-5-amino-4-imidazolecarboxylate (R07405, EC 5.4.99.18). Catalysed by 5-(carboxyamino)imidazole ribonucleotide mutase: purE (GKZ92_08660).
  1-(5-Phospho-D-ribosyl)-5-amino-4-imidazolecarboxylate <=> 1-(5'-Phosphoribosyl)-5-amino-4-(N-succinocarboxamide)-imidazole. ATP + 1-(5-Phospho-D-ribosyl)-5-amino-4-imidazolecarboxylate + L-Aspartate <=> ADP + Orthophosphate + 1-(5'-Phosphoribosyl)-5-amino-4-(N-succinocarboxamide)-imidazole (R04591, EC 6.3.2.6). Catalysed by phosphoribosylaminoimidazole-succinocarboxamide synthase: GKZ92_03610.
  1-(5'-Phosphoribosyl)-5-amino-4-(N-succinocarboxamide)-imidazole <=> 1-(5'-Phosphoribosyl)-5-amino-4-imidazolecarboxamide. 1-(5'-Phosphoribosyl)-5-amino-4-(N-succinocarboxamide)-imidazole <=> Fumarate + 1-(5'-Phosphoribosyl)-5-amino-4-imidazolecarboxamide (R04559, EC 4.3.2.2). Catalysed by adenylosuccinate lyase: GKZ92_03600.
  1-(5'-Phosphoribosyl)-5-amino-4-imidazolecarboxamide <=> 1-(5'-Phosphoribosyl)-5-formamido-4-imidazolecarboxamide. 10-Formyltetrahydrofolate + 1-(5'-Phosphoribosyl)-5-amino-4-imidazolecarboxamide <=> Tetrahydrofolate + 1-(5'-Phosphoribosyl)-5-formamido-4-imidazolecarboxamide (R04560, EC 2.1.2.3). Catalysed by phosphoribosylaminoimidazolecarboxamide formyltransferase / IMP cyclohydrolase: purH.
  5'-Phosphoribosylglycinamide <=> 5'-Phosphoribosyl-N-formylglycinamide. Formate + ATP + 5'-Phosphoribosylglycinamide <=> ADP + Orthophosphate + 5'-Phosphoribosyl-N-formylglycinamide (R06974, EC 6.3.1.21). Catalysed by phosphoribosylglycinamide formyltransferase 2: purT (GKZ92_19210).
  (2S,3S)-3-Hydroxy-2-methylbutanoyl-CoA <=> 2-Methylacetoacetyl-CoA. (2S,3S)-3-Hydroxy-2-methylbutanoyl-CoA + NAD+ <=> 2-Methylacetoacetyl-CoA + NADH + H+ (R04203, EC 1.1.1.35). Catalysed by 3-hydroxyacyl-CoA dehydrogenase / enoyl-CoA hydratase / 3-hydroxybutyryl-CoA epimerase: GKZ92_21280.
  (2S,3S)-3-Hydroxy-2-methylbutanoyl-CoA <=> 2-Methylbut-2-enoyl-CoA. (2S,3S)-3-Hydroxy-2-methylbutanoyl-CoA <=> 2-Methylbut-2-enoyl-CoA + H2O (R04204, EC 4.2.1.17). Catalysed by enoyl-CoA hydratase: GKZ92_03910, GKZ92_15935, GKZ92_19875; 3-hydroxyacyl-CoA dehydrogenase / enoyl-CoA hydratase / 3-hydroxybutyryl-CoA epimerase: GKZ92_21280.
  2-Octaprenyl-6-methoxy-1,4-benzoquinone <=> 2-Octaprenyl-3-methyl-6-methoxy-1,4-benzoquinone. 2-Octaprenyl-6-methoxy-1,4-benzoquinone + S-Adenosyl-L-methionine <=> 2-Octaprenyl-3-methyl-6-methoxy-1,4-benzoquinone + S-Adenosyl-L-homocysteine (R04990). Catalysed by demethylmenaquinone methyltransferase / 2-methoxy-6-polyprenyl-1,4-benzoquinol methylase: GKZ92_04900.
  Very-long-chain acyl-CoA <=> Very-long-chain alpha-carboxyacyl-CoA. ATP + Very-long-chain acyl-CoA + HCO3- <=> ADP + Orthophosphate + Very-long-chain alpha-carboxyacyl-CoA (R13256, EC 6.4.1.-). Catalysed by acetyl-CoA/propionyl-CoA/long-chain acyl-CoA carboxylase, biotin carboxylase, biotin carboxyl carrier protein: GKZ92_08580; propionyl-CoA/long-chain acyl-CoA carboxylase carboxyl transferase subunit: GKZ92_08620; acyl-CoA carboxylase epsilon subunit: GKZ92_08615.
  Bilirubin <=> Biliverdin. Bilirubin + Oxidised coenzyme F420-(gamma-Glu)n <=> Biliverdin + Reduced coenzyme F420-(gamma-Glu)n (R12481, EC 1.3.98.-). Catalysed by F420H(2)-dependent biliverdin reductase: GKZ92_11725.
  Links Long-chain (3R)-3-hydroxyacyl-[acyl-carrier protein] and Long-chain trans-2-enoyl-[acyl-carrier protein]. Long-chain (3R)-3-hydroxyacyl-[acyl-carrier protein] <=> Long-chain trans-2-enoyl-[acyl-carrier protein] + H2O (R13260, EC 4.2.1.-). Catalysed by meromycolic acid (3R)-3-hydroxyacyl-[acyl-carrier protein] dehydratase HadAB: GKZ92_04950.
  Links Very-long-chain (3R)-3-hydroxyacyl-[acyl-carrier protein] and Very-long-chain trans-2-enoyl-[acyl-carrier protein]. Very-long-chain (3R)-3-hydroxyacyl-[acyl-carrier protein] <=> Very-long-chain trans-2-enoyl-[acyl-carrier protein] + H2O (R13264, EC 4.2.1.-). Catalysed by meromycolic acid (3R)-3-hydroxyacyl-[acyl-carrier protein] dehydratase HadAB: GKZ92_04950.
  Links Very-long-chain acyl-[acyl-carrier protein] and Very-long-chain trans-2-enoyl-[acyl-carrier protein]. Very-long-chain acyl-[acyl-carrier protein] + NAD+ <=> Very-long-chain trans-2-enoyl-[acyl-carrier protein] + NADH + H+ (R13265, EC 1.3.1.118). Catalysed by meromycolic acid enoyl-[acyl-carrier protein] reductase: fabI.
  Trehalose monomycolate <=> Trehalose dimycolate + alpha,alpha-Trehalose. 2 Trehalose monomycolate <=> alpha,alpha-Trehalose + Trehalose dimycolate (R13277, EC 2.3.1.122). Catalysed by diacylglycerol O-acyltransferase / trehalose O-mycolyltransferase / mycolyltransferase Ag85: GKZ92_01260, GKZ92_01265, GKZ92_01525, GKZ92_01555, GKZ92_03150, GKZ92_03425, GKZ92_03775, GKZ92_04240, GKZ92_07535, GKZ92_17850, GKZ92_19490, GKZ92_21690.
  UDP-glucose <=> D-Glucose 1-phosphate. UTP + D-Glucose 1-phosphate <=> Diphosphate + UDP-glucose (R00289, EC 2.7.7.9). Catalysed by UTP--glucose-1-phosphate uridylyltransferase: GKZ92_06850.
  UDP-glucose <=> Amylose. UDP-glucose + Amylose <=> UDP + Amylose (R00292, EC 2.4.1.11). Catalysed by glycogen synthase: GKZ92_15900.
  D-Fructose <=> D-Fructose 6-phosphate. ATP + D-Fructose <=> ADP + D-Fructose 6-phosphate (R00760, EC 2.7.1.4). Catalysed by fructokinase: GKZ92_06090.
  Sucrose <=> D-Fructose. Sucrose + H2O <=> D-Fructose + D-Glucose (R00801, EC 3.2.1.20). Catalysed by alpha-glucosidase: GKZ92_14040.
  UDP-glucose <=> alpha,alpha'-Trehalose 6-phosphate. UDP-glucose + alpha-D-Glucose 6-phosphate <=> UDP + alpha,alpha'-Trehalose 6-phosphate (R02737, EC 2.4.1.15). Catalysed by trehalose 6-phosphate synthase: GKZ92_03475.
  alpha,alpha'-Trehalose 6-phosphate <=> alpha,alpha-Trehalose. alpha,alpha'-Trehalose 6-phosphate + H2O <=> alpha,alpha-Trehalose + Orthophosphate (R02778, EC 3.1.3.12). Catalysed by trehalose 6-phosphate phosphatase: otsB (GKZ92_03470).
  Prephytoene diphosphate <=> all-trans-Phytoene + Diphosphate (R07270, EC 2.5.1.32). Catalysed by 15-cis-phytoene synthase: GKZ92_21470.
  Enzyme N6-(dihydrolipoyl)lysine + NAD+ <=> Enzyme N6-(lipoyl)lysine + NADH + H+ (R07618, EC 1.8.1.4). Catalysed by dihydrolipoyl dehydrogenase: lpdA.
  Long-chain acyl-[acyl-carrier protein] + NAD+ <=> Long-chain trans-2-enoyl-[acyl-carrier protein] + NADH + H+ (R13261, EC 1.3.1.118). Catalysed by meromycolic acid enoyl-[acyl-carrier protein] reductase: fabI.

Other genes on the map
  fabH (GKZ92_07235): beta-ketoacyl-ACP synthase III [K11608; EC 2.3.1.301]
  GKZ92_22645: aminotransferase class V-fold PLP-dependent enzyme [K18913; EC 4.4.1.36]

Modules complete in this genome
  Valine/isoleucine biosynthesis, pyruvate => valine / 2-oxobutanoate => isoleucine (M00019)
  Cysteine biosynthesis, serine => cysteine (M00021)
  C10-C20 isoprenoid biosynthesis, bacteria (M00364)
  C10-C20 isoprenoid biosynthesis, archaea (M00365)
  Histidine biosynthesis, PRPP => histidine (M00026)
  Glyoxylate cycle (M00012)
  Threonine biosynthesis, aspartate => homoserine => threonine (M00018)
  C5 isoprenoid biosynthesis, non-mevalonate pathway (M00096)
  Leucine biosynthesis, 2-oxoisovalerate => 2-oxoisocaproate (M00432)
  Siroheme biosynthesis, glutamyl-tRNA => siroheme (M00846)
  dTDP-L-Rha biosynthesis, Glc-1P => dTDP-L-Rha (M00793)

Related pathways
  Glycolysis / Gluconeogenesis; Citrate cycle (TCA cycle); Pentose phosphate pathway; Ascorbate and aldarate metabolism; Steroid biosynthesis; Ubiquinone and other terpenoid-quinone biosynthesis; Arginine biosynthesis; Purine metabolism; Alanine, aspartate and glutamate metabolism; Glycine, serine and threonine metabolism; Monobactam biosynthesis; Cysteine and methionine metabolism; Valine, leucine and isoleucine degradation; Valine, leucine and isoleucine biosynthesis; Lysine biosynthesis; Penicillin and cephalosporin biosynthesis; Carbapenem biosynthesis; Histidine metabolism; Tryptophan metabolism; Phenylalanine, tyrosine and tryptophan biosynthesis; Novobiocin biosynthesis; Phosphonate and phosphinate metabolism; Cyanoamino acid metabolism; Starch and sucrose metabolism; Streptomycin biosynthesis; Polyketide sugar unit biosynthesis; Acarbose and validamycin biosynthesis; Glycerophospholipid metabolism; alpha-Linolenic acid metabolism; Glyoxylate and dicarboxylate metabolism; Butanoate metabolism; Riboflavin metabolism; Pantothenate and CoA biosynthesis; Porphyrin metabolism; Terpenoid backbone biosynthesis; Carotenoid biosynthesis; Biosynthesis of various plant secondary metabolites; Biosynthesis of siderophore group nonribosomal peptides
